AGORA2 Escherichia coli P0305260 7: Butanoate metabolism
Organism: Escherichia coli P0305260 7
9 reactions and 10 genes.

- (S)-3-hydroxybutanoyl-CoA(4-) <-> (R)-3-hydroxybutanoyl-CoA(4-) in the cytosol. (S)-3-Hydroxybutanoyl-coa[c] 3-epimerase (EC 5.1.2.3), encoded by ECP03052607_RS20855 or ECP03052607_RS12925. MetaNetX MNXR6494.
- Acetoacetyl-CoA + Acetate <-> Acetoacetate + Acetyl-CoA in the cytosol. Acetyl-CoA:acetoacetyl-CoA transferase, reversible (EC 2.8.3.8), encoded by (ECP03052607_RS09285 or ECP03052607_RS12300) and (ECP03052607_RS09285 or ECP03052607_RS12295). MetaNetX MNXR340.
- (R)-3-hydroxybutyrate + NAD+ <-> Acetoacetate + H+ + NADH in the cytosol. (R)-3-Hydroxybutanoate:NAD+ oxidoreductase (EC 1.1.1.30), encoded by ECP03052607_RS14845. MetaNetX MNXR943.
- Acetate + Butanoyl-CoA <-> Acetyl-CoA + Butyrate in the cytosol. Acetyl-CoA:butyrate-CoA transferase, reversible (EC 2.8.3.8), encoded by (ECP03052607_RS09285 or ECP03052607_RS12300) and (ECP03052607_RS12295 or ECP03052607_RS09285). MetaNetX MNXR980.
- FAD + glutaryl-CoA(5-) + H+ -> crotonoyl-CoA(4-) + CO2 + FADH2 in the cytosol. glutaryl-CoA dehydrogenase (EC 1.3.8.6), no gene assigned. MetaNetX MNXR83034.
- crotonoyl-CoA(4-) + H+ + NADH <-> Butanoyl-CoA + NAD+ in the cytosol. acyl-CoA dehydrogenase (butanoyl-CoA) (EC 1.3.8.1), encoded by ECP03052607_RS01220. MetaNetX MNXR410.
- D-Malate + NAD+ -> CO2 + NADH + Pyruvate in the cytosol. malate decarboxylating oxidoreductase (decarboxylating) (EC 1.1.1.83), encoded by ECP03052607_RS09845 and ECP03052607_RS09845. MetaNetX MNXR3382.
- H2O + NAD+ + Succinic semialdehyde <-> 2 H+ + NADH + Succinate in the cytosol. succinate-semialdehyde dehydrogenase (NAD), reversible (EC 1.2.1.16, 1.2.1.24), encoded by ECP03052607_RS08345. MetaNetX MNXR4909.
- H2O + NADP+ + Succinic semialdehyde <-> 2 H+ + NADPH + Succinate in the cytosol. succinate-semialdehyde dehydrogenase (NADP), reversible (EC 1.2.1.16), encoded by ECP03052607_RS14435. MetaNetX MNXR4910.

Genes: ECP03052607_RS20855, ECP03052607_RS12925, ECP03052607_RS09285, ECP03052607_RS12300, ECP03052607_RS12295, ECP03052607_RS01220, ECP03052607_RS14845, ECP03052607_RS09845, ECP03052607_RS08345, ECP03052607_RS14435